Reactions with no subsystem in Shewanella woodyi (strain ATCC 51908 / MS32) (part 1 of 7)
Subsystem of Path2Models BMID000000141106, a genome-scale metabolic model of Shewanella woodyi (strain ATCC 51908 / MS32). It holds 904 reactions and 732 genes.

- prop-2-ynal + pyrroloquinoline quinol(3-) ⇌ prop-2-yn-1-ol + pyrroloquinoline quinone in the intracellular. R05062 (EC 1.1.2.8, 1.1.99.8), encoded by Swoo_2255.
- C15814 ⇌ C15815 in the intracellular. R07462 (EC 2.7.7.73), encoded by Swoo_2590.
- 2-iminoacetate + C15815 + L-tyrosine zwitterion ⇌ 4-methyl-5-(2-phosphonatooxyethyl)thiazole(2-) in the intracellular. R07465, encoded by Swoo_2588.
- 4-methyl-5-(2-phosphonatooxyethyl)thiazole(2-) ⇌ C15815 + 1-deoxy-D-xylulose 5-phosphate(2-) + L-tyrosine zwitterion in the intracellular. R07464, encoded by Swoo_2588 or Swoo_2587.
- 2-iminoacetate + 1-deoxy-D-xylulose 5-phosphate(2-) + a thiocarboxy-adenylated-[ThiS-Protein] ⇌ a ThiS sulfur-carrier protein + 2 H2O + (R,Z)- 2-(2-carboxy-4-methylthiazol-5(2H)-ylidene)ethyl phosphate in the intracellular. MNXR24802_i (EC 2.8.1.10), no gene assigned.
- diphosphate(3-) + a carboxy-adenylated-[ThiS sulfur-carrier protein] ⇌ a ThiS sulfur-carrier protein + ATP in the intracellular. MNXR24017_i (EC 2.7.7.73), no gene assigned.
- 2 H(+) + 2-Methyl-4-amino-5-hydroxymethylpyrimidine diphosphate + (R,Z)- 2-(2-carboxy-4-methylthiazol-5(2H)-ylidene)ethyl phosphate ⇌ diphosphate(3-) + CO(2) + thiamine(1+) monophosphate(2-) in the intracellular. MNXR62641_i (EC 2.5.1.3), encoded by MetaCyc_GI2C_2671_MONOMER.
- H(+) + 3-methyl-2-oxobutanoate + Enzyme N6-(lipoyl)lysine ⇌ CO(2) + [Dihydrolipoyllysine-residue (2-methylpropanoyl)transferase] S-(2-methylpropanoyl)dihydrolipoyllysine in the intracellular. 3-methyl-2-oxobutanoate:[dihydrolipoyllysine-residue (2-methylpropanoyl)transferase] lipoyllysine 2-oxidoreductase (decarboxylating, acceptor-2-methylpropanoylating) (EC 1.2.4.4), encoded by Swoo_1035 or Swoo_2278 or Swoo_2279.
- H(+) + (S)-3-methyl-2-oxovalerate + Enzyme N6-(lipoyl)lysine ⇌ CO(2) + [Dihydrolipoyllysine-residue (2-methylpropanoyl)transferase] S-(2-methylbutanoyl)dihydrolipoyllysine in the intracellular. (S)-3-Methyl-2-oxopentanoate:[dihydrolipoyllysine-residue (2-methylpropanoyl)transferase] lipoyllysine 2-oxidoreductase (decarboxylating, acceptor-2-methylpropanoylating) (EC 1.2.4.4), encoded by Swoo_1035 or Swoo_2278 or Swoo_2279.
- H(+) + 4-methyl-2-oxopentanoate + Enzyme N6-(lipoyl)lysine ⇌ CO(2) + [Dihydrolipoyllysine-residue (2-methylpropanoyl)transferase] S-(3-methylbutanoyl)dihydrolipoyllysine in the intracellular. 4-methyl-2-oxopentanoate:[dihydrolipoyllysine-residue (2-methylpropanoyl)transferase] lipoyllysine 2-oxidoreductase (decarboxylating, acceptor-2-methylpropanoylating) (EC 1.2.4.4), encoded by Swoo_1035 or Swoo_2278 or Swoo_2279.
- CoA + pyruvate + NAD(+) ⇌ NADH(2-) + CO(2) + acetyl-CoA(4-) in the intracellular. pyruvate:NAD+ 2-oxidoreductase (CoA-acetylating) (EC 1.2.1.-, 1.2.1.51, 1.2.4.1, 1.8.1.4, 2.3.1.12), encoded by Swoo_0319 or Swoo_0320 or Swoo_0321 or Swoo_2883 or Swoo_2931 or Swoo_2932 or MetaCyc_GI2C_328_MONOMER.
- acetyl-CoA(4-) + Carboxybiotin-carboxyl-carrier protein ⇌ malonyl-CoA(5-) + Holo-[carboxylase] in the intracellular. Acetyl-CoA:carbon-dioxide ligase (ADP-forming) (EC 6.4.1.2), encoded by Swoo_0544 or Swoo_0545.
- ATP + bicarbonate + Holo-[carboxylase] ⇌ Carboxybiotin-carboxyl-carrier protein + ADP + phosphate in the intracellular. biotin-carboxyl-carrier-protein:carbon-dioxide ligase (ADP-forming) (EC 6.3.4.14), encoded by Swoo_0544 or Swoo_0545.
- H(+) + NADH(2-) + acetyl-CoA(4-) + acetaldehyde ⇌ CoA + acetoin + NAD(+) in the intracellular. acetyl-CoA:acetoin O-acetyltransferase (EC 2.3.1.190), no gene assigned.
- H2O + prop-2-ynal + NAD(+) ⇌ 2 H(+) + NADH(2-) + propynoate in the intracellular. 2-Propyn-1-al:NAD+ oxidoreductase (EC 1.2.1.3), encoded by Swoo_0813 or Swoo_2254.
- CoA + 2-oxoglutarate + NAD(+) ⇌ NADH(2-) + CO(2) + succinyl-CoA(5-) in the intracellular. 2-Oxoglutarate dehydrogenase complex (EC 1.2.1.52, 1.2.4.2, 1.8.1.4, 2.3.1.61), encoded by Swoo_0321 or Swoo_1137 or Swoo_1138 or Swoo_1837 or Swoo_1838.
- 2 H(+) + 2-oxoglutarate + Enzyme N6-(lipoyl)lysine ⇌ CO(2) + [Dihydrolipoyllysine-residue succinyltransferase] S-succinyldihydrolipoyllysine in the intracellular. 2-oxoglutarate:[dihydrolipoyllysine-residue succinyltransferase]-lipoyllysine 2-oxidoreductase (decarboxylating, acceptor-succinylating) (EC 1.2.4.2), encoded by Swoo_0321 or Swoo_1137 or Swoo_1138 or Swoo_1837 or Swoo_1838.
- H(+) + formate ⇌ CO(2) + H2 in the intracellular. R09094, encoded by Swoo_0937 or Swoo_3926 or Swoo_4807 or Swoo_4808 or Swoo_4809 or Swoo_4811 or Swoo_4812 or Swoo_4813 or MetaCyc_GI2C_2960_MONOMER.
- NAD(+) + (2R,3S)-3-isopropylmalate(2-) ⇌ NADH(2-) + CO(2) + 4-methyl-2-oxopentanoate in the intracellular. RXN-13158.c (EC 1.1.1.85), encoded by Swoo_4549 or MetaCyc_GI2C_4699_MONOMER.
- H(+) + 4-methyl-2-oxopentanoate + an [apo BCAA dehydrogenase E2 protein] N6-lipoyl-L-lysine ⇌ a [apo BCAA dehydrogenase E2 protein] N6-S-[3-methylbutanoyl]dihydrolipoyl-L-lysine + CO(2) in the intracellular. MNXR61998_i (EC 1.2.4.4), encoded by MetaCyc_GI2C_2331_MONOMER.
- a [apo BCAA dehydrogenase E2 protein] N6-S-[3-methylbutanoyl]dihydrolipoyl-L-lysine + CoA ⇌ an [apo BCAA dehydrogenase E2 protein] N6-dihydrolipoyl-L-lysine + isovaleryl-CoA in the intracellular. MNXR61993_i (EC 2.3.1.168), encoded by MetaCyc_GI2C_2333_MONOMER.
- H(+) + NADH(2-) + an [apo BCAA dehydrogenase E2 protein] N6-lipoyl-L-lysine ⇌ an [apo BCAA dehydrogenase E2 protein] N6-dihydrolipoyl-L-lysine + NAD(+) in the intracellular. MNXR22918_i (EC 1.8.1.4), no gene assigned.
- isobutyryl-CoA + an [apo BCAA dehydrogenase E2 protein] N6-dihydrolipoyl-L-lysine ⇌ an [apo BCAA dehydrogenase E2 protein] N6-S-[2-methylpropanoyl]dihydrolipoyl-L-lysine + CoA in the intracellular. MNXR19382_i (EC 2.3.1.168), encoded by MetaCyc_GI2C_2333_MONOMER.
- H(+) + 3-methyl-2-oxobutanoate + an [apo BCAA dehydrogenase E2 protein] N6-lipoyl-L-lysine ⇌ an [apo BCAA dehydrogenase E2 protein] N6-S-[2-methylpropanoyl]dihydrolipoyl-L-lysine + CO(2) in the intracellular. MNXR61463_i (EC 1.2.4.4), encoded by MetaCyc_GI2C_2331_MONOMER.
- H(+) + a malonate decarboxylase (malonyl form) ⇌ CO(2) + a malonate decarboxylase (acetyl form) in the intracellular. MNXR23978_i (EC 4.1.1.87), no gene assigned.
- malonate(2-) + a malonate decarboxylase (acetyl form) ⇌ acetate + a malonate decarboxylase (malonyl form) in the intracellular. MNXR23977_i (EC 2.3.1.187), no gene assigned.
- holo-[acyl-carrier protein] + malonyl-CoA ⇌ CoA + a malonate decarboxylase (malonyl form) in the intracellular. MNXR63809_i (EC 2.3.1.-), encoded by MetaCyc_GI2C_1053_MONOMER.
- H(+) + thioredoxin + trioxidosulfanidosulfate(1-) + O-acetyl-L-serine zwitterion ⇌ thioredoxin disulfide + acetate + L-cysteine zwitterion + HSO(3)(-) in the intracellular. O3-acetyl-L-serine:thiosulfate 2-amino-2-carboxyethyltransferase (reducing, L-cysteine-forming) (EC 2.5.1.47, 2.5.1.49, 4.2.99.8), encoded by Swoo_2550 or Swoo_2857 or Swoo_3427.
- citrate ⇌ acetate + oxaloacetate in the intracellular. citrate oxaloacetate-lyase (forming acetate from the pro-S carboxymethyl group of citrate) (EC 4.1.3.6), encoded by Swoo_1832.
- H(+) + acetate + L-methionine zwitterion ⇌ methanethiol + O-acetyl-L-homoserine zwitterion in the intracellular. O-acetyl-L-homoserine:methanethiol 3-amino-3-carboxypropyltransferase (EC 2.5.1.49, 4.2.99.10), encoded by MetaCyc_GI2C_3542_MONOMER.
- 2 CO(2) + methanethiol + ethene ⇌ 4-methylthio-2-oxobutanoate + hydroxyl in the intracellular. MNXR62620_i, no gene assigned.
- H(+) + Fe(2+) + hydrogen peroxide ⇌ Fe(3+) + H2O + hydroxyl in the intracellular. MNXR62621_i, no gene assigned.
- H(+) + 8-oxo-dGTP ⇌ dGTP(3-) + hydroxyl in the intracellular. MNXR62372_i, no gene assigned.
- H(+) + 8-oxo-GTP ⇌ GTP + hydroxyl in the intracellular. MNXR62371_i, no gene assigned.
- H2O + dGTP(3-) + an oxidized flavodoxin ⇌ a reduced flavodoxin + GTP in the intracellular. MNXR24366_i, no gene assigned.
- H2O + dATP + an oxidized flavodoxin ⇌ ATP + a reduced flavodoxin in the intracellular. MNXR24365_i, no gene assigned.
- S-adenosyl-L-methionine + a reduced flavodoxin + a [formate C acetyltransferase]-glycine ⇌ a [formate C acetyltransferase]-glycin -2-yl radical + a flavodoxin semiquinone + 5'-deoxyadenosine + L-methionine zwitterion in the intracellular. MNXR49917_i (EC 1.97.1.4), encoded by MetaCyc_GI2C_2982_MONOMER.
- H(+) + biotin + 2 5'-deoxyadenosine + 2 L-methionine zwitterion + an unsulfurated sulfur acceptor ⇌ dethiobiotin(1-) + 2 S-adenosyl-L-methionine + S-sulfanyl-[acceptor] in the intracellular. MNXR49040_i (EC 2.8.1.6), encoded by MetaCyc_GI2C_1912_MONOMER.
- H(+) + S-adenosyl-L-homocysteine + 5'-deoxyadenosine + L-methionine zwitterion + an unsulfurated sulfur acceptor + 2-methylthio-N-6-isopentyl adenosine-37 tRNA ⇌ 2 S-adenosyl-L-methionine + N-6-isopentyl adenosine-37 tRNA + S-sulfanyl-[acceptor] in the intracellular. MNXR49860_i (EC 2.8.1.-), encoded by MetaCyc_GI2C_1880_MONOMER or MetaCyc_GI2C_3823_MONOMER.
- an L-cysteine desulfurase + S-sulfanyl-[acceptor] ⇌ an [L-cysteine desulfurase]-S-sulfanyl-L-cysteine + a sulfur acceptor in the intracellular. MNXR49618_i, encoded by MetaCyc_GI2C_1822_MONOMER.
- AMP + an L-cysteine desulfurase + a thiocarboxy-adenylated-[ThiS-Protein] ⇌ an [L-cysteine desulfurase]-S-sulfanyl-L-cysteine + a carboxy-adenylated-[ThiS sulfur-carrier protein] in the intracellular. MNXR22265_i, no gene assigned.
- a carboxy-adenylated small subunit of molybdopterin synthase + an [L-cysteine desulfurase]-S-sulfanyl-L-cysteine ⇌ a thiocarboxylated small subunit of molybdopterin synthase + AMP + an L-cysteine desulfurase in the intracellular. MNXR22178_i (EC 2.8.1.11), no gene assigned.
- 2 a small subunit of molybdopterin synthase + molybdopterin(3-) ⇌ 2 a thiocarboxylated small subunit of molybdopterin synthase + precursor Z + H2O in the intracellular. MNXR63500_i (EC 2.8.1.12), encoded by MetaCyc_GI2C_4950_MONOMER.
- diphosphate(3-) + precursor Z ⇌ GTP in the intracellular. MNXR9544_i (EC 4.1.99.18), encoded by MetaCyc_GI2C_4954_MONOMER.
- L-cysteine zwitterion + an L-cysteine desulfurase ⇌ L-alanine zwitterion + an [L-cysteine desulfurase]-S-sulfanyl-L-cysteine in the intracellular. MNXR24160_i (EC 2.8.1.7), encoded by MetaCyc_GI2C_1822_MONOMER.
- H(+) + a pimelyl-[acp] + L-alanine zwitterion ⇌ 8-amino-7-oxononanoic acid zwitterion + CO(2) + holo-[acyl-carrier protein] in the intracellular. MNXR37414_i (EC 2.3.1.47), encoded by MetaCyc_GI2C_1913_MONOMER.
- H2O + a palmitoyl-[acp] ⇌ H(+) + palmitate + holo-[acyl-carrier protein] in the intracellular. MNXR37887_i (EC 3.1.2.14), no gene assigned.
- H2O + a palmitoleoyl-[acp] ⇌ H(+) + holo-[acyl-carrier protein] + palmitoleate in the intracellular. MNXR37888_i (EC 3.1.2.14), no gene assigned.
- H2O + a stearoyl-[acp] ⇌ H(+) + stearate + holo-[acyl-carrier protein] in the intracellular. MNXR63775_i (EC 3.1.2.14), no gene assigned.
- a 3-oxo-cis-vaccenoyl-[acp] + CO(2) + holo-[acyl-carrier protein] ⇌ a palmitoleoyl-[acp] + a malonyl-[acp] in the intracellular. MNXR36778_i (EC 2.3.1.179), no gene assigned.
- H(+) + a trans-Δ3-cis-Δ9-hexadecenoyl-[acp] + NADPH ⇌ NADP(+) + a palmitoleoyl-[acp] in the intracellular. MNXR20971_i (EC 1.3.1.10), no gene assigned.
- (KDO)2-(palmitoleoyl)-lipid IVA + holo-[acyl-carrier protein] ⇌ a palmitoleoyl-[acp] + (KDO)2-lipid IVA in the intracellular. MNXR37224_i (EC 2.3.1.-), no gene assigned.
- 3 H(+) + NADP(+) + divinyl protochlorophyllide a ⇌ NADPH + 131-oxo-magnesium-protoporphyrin IX 13-monomethyl ester in the intracellular. MNXR37828_i (EC 1.14.13.-), no gene assigned.
- 3 H(+) + NADP(+) + 131-oxo-magnesium-protoporphyrin IX 13-monomethyl ester ⇌ NADPH + 131-hydroxy-magnesium-protoporphyrin IX 13-monomethyl ester in the intracellular. MNXR37827_i (EC 1.14.13.-), no gene assigned.
- H2O + NADPH + magnesium-protoporphyrin IX 13-monomethyl ester ⇌ 3 H(+) + NADP(+) + 131-hydroxy-magnesium-protoporphyrin IX 13-monomethyl ester in the intracellular. MNXR52397_i (EC 1.14.13.-), no gene assigned.
- H(+) + trans-hexadec-2-enal + NADPH ⇌ NADP(+) + hexadecanal in the intracellular. hexadecanal:NADP+ delta2-oxidoreductase (EC 1.3.1.27), encoded by MetaCyc_GI2C_2572_MONOMER.
- H(+) + a 2-alkenal + NADPH ⇌ an n-alkanal + NADP(+) in the intracellular. n-alkanal:NADP+ 2-oxidoreductase (EC 1.3.1.74), encoded by MetaCyc_GI2C_2572_MONOMER.
- a 7,8-dihydroxy-long-chain acyl-[acp]: + dioxygen + a reduced flavodoxin ⇌ 7-oxoheptanoyl-[acyl-carrier-protein]: + an n-alkanal + 2 H2O + an oxidized flavodoxin in the intracellular. RXN-13991, no gene assigned.
- acyl-[acyl-carrier protein] + 2 a reduced flavodoxin + 3 dioxygen ⇌ a pimelyl-[acp] + an n-alkanal + 2 an oxidized flavodoxin + 3 H2O + H(+) in the intracellular. RXN-13834, no gene assigned.
- 7-oxoheptanoyl-[acyl-carrier-protein]: + an oxidized flavodoxin + H2O ⇌ a pimelyl-[acp] + a reduced flavodoxin + H(+) in the intracellular. RXN-13837, no gene assigned.
- H(+) + a pimelyl-[acp] + methanol ⇌ a pimelyl-[acp] methyl ester + H2O in the intracellular. MNXR21513_i (EC 3.1.1.85), no gene assigned.
- H(+) + an enoylpimelyl-[acp] methyl ester + NADPH ⇌ a pimelyl-[acp] methyl ester + NADP(+) in the intracellular. MNXR21512_i (EC 1.3.1.10), no gene assigned.
- H(+) + a trans-Δ3-cis-Δ7-tetradecenoyl-[acp] + NADPH ⇌ a cis-Δ7-tetradecenoyl-[acp] + NADP(+) in the intracellular. MNXR20967_i (EC 1.3.1.10), no gene assigned.
- a 3-oxo-cis-Δ9-hexadecenoyl-[acp] + CO(2) + holo-[acyl-carrier protein] ⇌ a cis-Δ7-tetradecenoyl-[acp] + a malonyl-[acp] in the intracellular. MNXR37316_i (EC 2.3.1.41), encoded by MetaCyc_GI2C_1691_MONOMER or MetaCyc_GI2C_1693_MONOMER or MetaCyc_GI2C_2086_MONOMER or MetaCyc_GI2C_2924_MONOMER.
- a 3-oxo-petroslinoyl-[acp] + CO(2) + holo-[acyl-carrier protein] ⇌ a Δ4-hexadecenoyl-[acp] + a malonyl-[acp] in the intracellular. MNXR37790_i, no gene assigned.
- CoA + CO(2) + an acetoacetyl-[acp] ⇌ acetyl-CoA(4-) + a malonyl-[acp] in the intracellular. MNXR19386_i (EC 2.3.1.180), encoded by MetaCyc_GI2C_3261_MONOMER or MetaCyc_GI2C_3283_MONOMER or MetaCyc_GI2C_4178_MONOMER or MetaCyc_GI2C_4759_MONOMER.
- a cis-Δ3-decenoyl-[acp] + a malonyl-[acp] ⇌ a 3-oxo-cis-Δ5-dodecenoyl-[acp] + CO(2) + holo-[acyl-carrier protein] in the intracellular. MNXR37931_i, encoded by MetaCyc_GI2C_2090_MONOMER or MetaCyc_GI2C_3261_MONOMER or MetaCyc_GI2C_3283_MONOMER or MetaCyc_GI2C_4178_MONOMER or MetaCyc_GI2C_4759_MONOMER.
- H(+) + a 3-oxo-cis-Δ5-dodecenoyl-[acp] + NADPH ⇌ a 3R-hydroxy cis Δ5-dodecenoyl-[acp] + NADP(+) in the intracellular. MNXR24130_i (EC 1.1.1.100), encoded by MetaCyc_GI2C_2088_MONOMER.
- a trans-Δ3-cis-Δ5-dodecenoyl-[acp] + H2O ⇌ a 3R-hydroxy cis Δ5-dodecenoyl-[acp] in the intracellular. MNXR24131_i (EC 4.2.1.59), no gene assigned.
- H(+) + a trans-2-enoyl-[acyl-carrier protein] + NADPH ⇌ NADP(+) + a 2,3,4-saturated fatty acyl-[acp] in the intracellular. MNXR20331_i (EC 1.3.1.10), no gene assigned.
- H(+) + NADH(2-) + a trans-2-enoyl-[acyl-carrier protein] ⇌ a 2,3,4-saturated fatty acyl-[acp] + NAD(+) in the intracellular. MNXR20330_i (EC 1.3.1.9), no gene assigned.
- CO(2) + a 3-oxoacyl-[acp] + holo-[acyl-carrier protein] ⇌ a 2,3,4-saturated fatty acyl-[acp] + a malonyl-[acp] in the intracellular. MNXR36837_i (EC 2.3.1.41), encoded by MetaCyc_GI2C_3261_MONOMER or MetaCyc_GI2C_3283_MONOMER or MetaCyc_GI2C_4178_MONOMER or MetaCyc_GI2C_4759_MONOMER or MetaCyc_GI2C_4762_MONOMER or MetaCyc_GI2C_1691_MONOMER or MetaCyc_GI2C_1693_MONOMER or MetaCyc_GI2C_2086_MONOMER or MetaCyc_GI2C_2924_MONOMER.
- a 1,2-diacylglycerol-3-phosphate + holo-[acyl-carrier protein] ⇌ 1-acyl-sn-glycerol 3-phosphate + a 2,3,4-saturated fatty acyl-[acp] in the intracellular. MNXR63931_i (EC 2.3.1.51), encoded by MetaCyc_GI2C_4470_MONOMER.
- a 1,2-diacylglycerol-3-phosphate + holo-[acyl-carrier protein] ⇌ 1-acyl-sn-glycerol 3-phosphate + acyl-[acyl-carrier protein] in the intracellular. acyl-ACP:1-acyl-sn-glycerol-3-phosphate 2-O-acyltransferase (EC 2.3.1.51), encoded by MetaCyc_GI2C_4470_MONOMER.
- sn-glycerol 3-phosphate(2-) + acyl-[acyl-carrier protein] ⇌ 1-acyl-sn-glycerol 3-phosphate + holo-[acyl-carrier protein] in the intracellular. acyl-ACP:sn-glycerol-3-phosphate 1-O-acyltransferase (EC 2.3.1.15), encoded by MetaCyc_GI2C_1176_MONOMER or MetaCyc_GI2C_2085_MONOMER or MetaCyc_GI2C_187_MONOMER.
- H(+) + cis-vaccenate + holo-[acyl-carrier protein] ⇌ a cis-vaccenoyl-[acp] + H2O in the intracellular. MNXR37890_i (EC 3.1.2.14), no gene assigned.
- H(+) + a cis-vaccen-2-enoyl-[acp] + NADPH ⇌ a cis-vaccenoyl-[acp] + NADP(+) in the intracellular. MNXR23894_i, no gene assigned.
- H2O + NADP(+) + 6-methoxy-2-octaprenylhydroquinone ⇌ H(+) + 2-methoxy-6-(all-trans-octaprenyl)phenol + dioxygen + NADPH in the intracellular. MNXR36761_i (EC 1.14.13.-), encoded by MetaCyc_GI2C_4105_MONOMER.
- H2O + 3-demethylubiquinol-8 + an oxidized electron acceptor ⇌ 5-methoxy-2-methyl-3-octaprenylhydroquinone + AH2 + dioxygen in the intracellular. MNXR62055_i (EC 1.14.-.-), encoded by MetaCyc_GI2C_3821_MONOMER.
- H(+) + 5-methoxy-2-methyl-3-octaprenylhydroquinone + S-adenosyl-L-homocysteine ⇌ S-adenosyl-L-methionine + 6-methoxy-2-octaprenylhydroquinone in the intracellular. MNXR36762_i (EC 2.1.1.201), encoded by MetaCyc_GI2C_544_MONOMER.
- H(+) + S-adenosyl-L-homocysteine + a protein L-β-isoaspartate α-methyl ester ⇌ S-adenosyl-L-methionine + a [protein]-L-β-isoaspartate in the intracellular. MNXR19361_i (EC 2.1.1.77), encoded by MetaCyc_GI2C_3459_MONOMER.
- 2 5'-deoxyadenosine + 2 L-methionine zwitterion + a [lipoyl-carrier protein] N6-lipoyl-L-lysine ⇌ 2 S-adenosyl-L-methionine + a [lipoyl-carrier protein] N6-octanoyl-L-lysine + 2 hydrogen sulfide in the intracellular. MNXR63990_i (EC 2.8.1.8), encoded by MetaCyc_GI2C_3842_MONOMER.
- ATP + octanoate + lipoylprotein ⇌ diphosphate(3-) + AMP + a [lipoyl-carrier protein] N6-octanoyl-L-lysine in the intracellular. MNXR63877_i, no gene assigned.
- an octanoyl-[acp] + lipoylprotein ⇌ a [lipoyl-carrier protein] N6-octanoyl-L-lysine + holo-[acyl-carrier protein] in the intracellular. MNXR63989_i (EC 2.3.1.181), encoded by MetaCyc_GI2C_3841_MONOMER.
- UDP-N-acetyl-alpha-D-glucosamine(2-) + an (3R)-3-hydroxymyristoyl-[acp] ⇌ UDP-3-O-[(3R)-3-hydroxytetradecanoyl]-N-acetyl-alpha-D-glucosamine + holo-[acyl-carrier protein] in the intracellular. MNXR38095_i (EC 2.3.1.129), encoded by MetaCyc_GI2C_3371_MONOMER.
- intracellular S0 + holo-[acyl-carrier protein] ⇌ a perthiol + intracellular S0 in the intracellular. MNXR37479_i, no gene assigned.
- a DsrEFH complex + a perthiol ⇌ [DsrEFH complex] persulfide + holo-[acyl-carrier protein] in the intracellular. MNXR37480_i, no gene assigned.
- a DsrEFH complex + [DsrC] persulfide ⇌ [DsrEFH complex] persulfide + a DsrC sulfur carrier protein in the intracellular. MNXR21810_i, no gene assigned.
- 3 H2O + [DsrC] persulfide ⇌ HSO(3)(-) + a DsrC sulfur carrier protein in the intracellular. MNXR21790_i (EC 1.8.99.1), encoded by MetaCyc_GI2C_793_MONOMER or MetaCyc_GI2C_794_MONOMER.
- a DsrC protein with an intramolecular disulfide bond ⇌ a DsrC sulfur carrier protein in the intracellular. MNXR21792_i, no gene assigned.
- 3 H2O + [DsrC] persulfide ⇌ HSO(3)(-) + a DsrC protein with an intramolecular disulfide bond in the intracellular. MNXR21811_i (EC 1.8.99.1), encoded by MetaCyc_GI2C_793_MONOMER or MetaCyc_GI2C_794_MONOMER.
- a DsrC protein with an intramolecular disulfide bond + hydrogen sulfide ⇌ [DsrC] persulfide in the intracellular. MNXR37478_i, no gene assigned.
- 2 H(+) + AMP + HSO(3)(-) + an oxidized electron acceptor ⇌ AH2 + adenosine 5'-phosphosulfate in the intracellular. AMP,sulfite:acceptor oxidoreductase (adenosine-5'-phosphosulfate-forming) (EC 1.8.99.2), encoded by MetaCyc_GI2C_795_MONOMER.
- AH2 + fumarate(2-) ⇌ succinate(2-) + an oxidized electron acceptor in the intracellular. succinate:acceptor oxidoreductase (EC 1.3.99.1), encoded by Swoo_0507 or Swoo_0508 or Swoo_0509 or Swoo_0510 or Swoo_1833 or Swoo_1834 or Swoo_1835 or Swoo_1836 or Swoo_3776 or Swoo_3912 or MetaCyc_GI2C_524_MONOMER or MetaCyc_GI2C_526_MONOMER or MetaCyc_GI2C_1881_MONOMER or MetaCyc_GI2C_3908_MONOMER.
- 2 H2O + an oxidized electron acceptor ⇌ hydrogen peroxide + AH2 in the intracellular. donor:hydrogen-peroxide oxidoreductase (EC 1.11.1.16, 1.11.1.21, 1.11.1.7), encoded by MetaCyc_GI2C_4038_MONOMER.
- chloroacetaldehyde + AH2 ⇌ 2-chloroethanol + an oxidized electron acceptor in the intracellular. MNXR62038_i (EC 1.1.99.-), encoded by MetaCyc_GI2C_2308_MONOMER.
- H2O + hydroxylamine + an oxidized electron acceptor ⇌ NH4(+) + AH2 + dioxygen in the intracellular. ammonia monooxygenase (EC 1.14.99.39), no gene assigned.
- 2 H(+) + 2-iminoacetate + 5'-deoxyadenosine + L-methionine zwitterion + 4-methylphenol + an oxidized electron acceptor ⇌ S-adenosyl-L-methionine + AH2 + L-tyrosine zwitterion in the intracellular. MNXR57578_i (EC 4.1.99.19), encoded by MetaCyc_GI2C_2667_MONOMER.
- H(+) + AH2 + N-methylmyosmine ⇌ (S)-nicotine + an oxidized electron acceptor in the intracellular. MNXR62777_i (EC 1.3.99.-), no gene assigned.
- H2O + an oxidized electron acceptor + 4-oxo-4-(pyridin-3-yl)butanoate ⇌ AH2 + 4-(6-hydroxypyridin-3-yl)-4-oxobutanoate in the intracellular. MNXR62780_i, no gene assigned.
- H(+) + formate + an oxidized electron acceptor ⇌ CO(2) + AH2 in the intracellular. formate:acceptor oxidoreductase (EC 1.1.99.33), encoded by MetaCyc_GI2C_954_MONOMER or MetaCyc_GI2C_4059_MONOMER or MetaCyc_GI2C_4968_MONOMER or MetaCyc_GI2C_4972_MONOMER or MetaCyc_GI2C_4980_MONOMER.
- AH2 + 2-dehydro-D-gluconate ⇌ D-gluconate + an oxidized electron acceptor in the intracellular. D-Gluconate:acceptor 2-oxidoreductase (EC 1.1.99.3), encoded by MetaCyc_GI2C_3097_MONOMER.
- 2 H2O + linoleate + an oxidized electron acceptor ⇌ AH2 + oleate + dioxygen in the intracellular. MNXR58323_i (EC 1.14.19.-, 1.14.19.6), encoded by MetaCyc_GI2C_4882_MONOMER.
- AH2 + benzoylsuccinyl-CoA ⇌ 2-carboxymethyl-3-hydroxyphenylpropionyl-CoA + an oxidized electron acceptor in the intracellular. MNXR63676_i, encoded by MetaCyc_GI2C_220_MONOMER.
- AH2 + L-xylo-hexos-2-ulose ⇌ L-sorbopyranose + an oxidized electron acceptor in the intracellular. L-sorbose:acceptor 1-oxidoreductase (EC 1.1.99.32), encoded by MetaCyc_GI2C_1214_MONOMER.
- AH2 + L-sorbopyranose ⇌ D-glucitol + an oxidized electron acceptor in the intracellular. D-Sorbitol:(acceptor) 1-oxidoreductase (EC 1.1.99.21), encoded by MetaCyc_GI2C_3028_MONOMER.
- (R)-2-hydroxyglutarate + an oxidized electron acceptor ⇌ 2-oxoglutarate + AH2 in the intracellular. (S)-2-hydroxyglutarate:acceptor 2-oxidoreductase (EC 1.1.99.2), encoded by MetaCyc_GI2C_650_MONOMER.
- AH2 + (2E)-3-[(3aS,4S,5R,7aS)-5-hydroxy-7a-methyl-1-oxo-octahydro-1H-inden-4-yl]prop-2-enoyl-CoA ⇌ 5-hydroxy-3-[(3aS,4S,5R,7aS)-7a-methyl-1,5-dioxo-octahydro-1H-inden-4-yl]propanoyl-CoA + an oxidized electron acceptor in the intracellular. MNXR62680_i (EC 1.3.99.-), no gene assigned.
- H(+) + NADPH + 3-[(3aS,4S,7aS)-7a-methyl-1,5-dioxo-octahydro-1H-inden-4-yl]propanoyl-CoA ⇌ 5-hydroxy-3-[(3aS,4S,5R,7aS)-7a-methyl-1,5-dioxo-octahydro-1H-inden-4-yl]propanoyl-CoA + NADP(+) in the intracellular. MNXR22342_i (EC 1.1.1.145), encoded by MetaCyc_GI2C_3258_MONOMER.
- H(+) + a trans-Δ3-cis-Δ5-dodecenoyl-[acp] + NADPH ⇌ a cis-Δ5-dodecenoyl-[acp] + NADP(+) in the intracellular. MNXR24132_i (EC 1.3.1.10), no gene assigned.
- a 3-oxo-cis-Δ7-tetradecenoyl-[acp] + CO(2) + holo-[acyl-carrier protein] ⇌ a cis-Δ5-dodecenoyl-[acp] + a malonyl-[acp] in the intracellular. MNXR37315_i (EC 2.3.1.41), encoded by MetaCyc_GI2C_2090_MONOMER or MetaCyc_GI2C_3106_MONOMER or MetaCyc_GI2C_1691_MONOMER or MetaCyc_GI2C_1693_MONOMER or MetaCyc_GI2C_2086_MONOMER or MetaCyc_GI2C_2924_MONOMER.
- CO(2) + a 3-oxo-myristoyl-[acp] + holo-[acyl-carrier protein] ⇌ a dodecanoyl-[acp] + a malonyl-[acp] in the intracellular. MNXR37884_i (EC 2.3.1.41), encoded by MetaCyc_GI2C_1691_MONOMER or MetaCyc_GI2C_1693_MONOMER or MetaCyc_GI2C_2086_MONOMER or MetaCyc_GI2C_2924_MONOMER.
- CO(2) + a 3-oxo-octanoyl-[acp] + holo-[acyl-carrier protein] ⇌ a malonyl-[acp] + a hexanoyl-[acp] in the intracellular. MNXR37881_i (EC 2.3.1.41), encoded by MetaCyc_GI2C_1691_MONOMER or MetaCyc_GI2C_1693_MONOMER or MetaCyc_GI2C_2086_MONOMER or MetaCyc_GI2C_2924_MONOMER.
- CoA + CO(2) + a 3-oxo-behenoyl-[acp] ⇌ icosanoyl-CoA(4-) + a malonyl-[acp] in the intracellular. MNXR24531_i (EC 2.3.1.41), encoded by MetaCyc_GI2C_2090_MONOMER or MetaCyc_GI2C_3106_MONOMER or MetaCyc_GI2C_3261_MONOMER or MetaCyc_GI2C_3283_MONOMER or MetaCyc_GI2C_4178_MONOMER or MetaCyc_GI2C_4759_MONOMER or MetaCyc_GI2C_1691_MONOMER or MetaCyc_GI2C_1693_MONOMER or MetaCyc_GI2C_2086_MONOMER or MetaCyc_GI2C_2924_MONOMER.
- CO(2) + a 3-oxo-decanoyl-[acp] + holo-[acyl-carrier protein] ⇌ an octanoyl-[acp] + a malonyl-[acp] in the intracellular. MNXR37882_i (EC 2.3.1.41), encoded by MetaCyc_GI2C_1691_MONOMER or MetaCyc_GI2C_1693_MONOMER or MetaCyc_GI2C_2086_MONOMER or MetaCyc_GI2C_2924_MONOMER.
- H(+) + NADH(2-) + a trans oct-2-enoyl-[acp] ⇌ an octanoyl-[acp] + NAD(+) in the intracellular. MNXR23950_i (EC 1.3.1.9), no gene assigned.
- H(+) + an octanoyl-[acp] + malonyl-CoA ⇌ CoA + CO(2) + a 3-oxo-decanoyl-[acp] in the intracellular. MNXR63794_i (EC 2.3.1.41), encoded by MetaCyc_GI2C_2090_MONOMER or MetaCyc_GI2C_3106_MONOMER or MetaCyc_GI2C_1691_MONOMER or MetaCyc_GI2C_1693_MONOMER or MetaCyc_GI2C_2086_MONOMER or MetaCyc_GI2C_2924_MONOMER.
- H(+) + NADPH + a 3-oxo-decanoyl-[acp] ⇌ NADP(+) + an (R)-3-hydroxydecanoyl-[acp] in the intracellular. MNXR23871_i (EC 1.1.1.100), encoded by MetaCyc_GI2C_2088_MONOMER.
- H2O + a trans-Δ2-decenoyl-[acp] ⇌ an (R)-3-hydroxydecanoyl-[acp] in the intracellular. MNXR20342_i (EC 4.2.1.59), encoded by MetaCyc_GI2C_1444_MONOMER or MetaCyc_GI2C_4750_MONOMER or MetaCyc_GI2C_4760_MONOMER.
- H(+) + 3alpha,12alpha-dihydroxy-7-oxo-5beta-cholanate + NADPH ⇌ 7-epicholate + NADP(+) in the intracellular. MNXR9994_i (EC 1.1.1.201), no gene assigned.
- H(+) + 3alpha,7alpha-dihydroxy-12-oxo-5beta-cholanate + NADPH ⇌ 3alpha,7alpha,12beta-trihydroxy-5beta-cholanate + NADP(+) in the intracellular. 12beta-hydroxysteroid:NADP+ 12-oxidoreductase (EC 1.1.1.238), no gene assigned.
- H(+) + 3alpha,7alpha-dihydroxy-12-oxo-5beta-cholanate + NADPH ⇌ cholate + NADP(+) in the intracellular. 3alpha,7alpha,12alpha-trihydroxy-5beta-cholanate:NADP+ 12-oxidoreductase (EC 1.1.1.176), no gene assigned.
- H(+) + NADH(2-) + 3-dehydrocholate ⇌ cholate + NAD(+) in the intracellular. MNXR21502_i (EC 1.1.1.-), no gene assigned.